One subsystem of Gut microbiome atlas model msp_0538, a genome-scale metabolic model of Phascolarctobacterium succinatutens (metagenomic species pangenome msp_0538): 5 reactions.
The model file names no subsystems; reactions are grouped by the subsystem or pathway that their identifiers have in BiGG, VMH, KEGG or MetaCyc, so a group may be only a fragment of its pathway.

reaction | equation | compartment | EC | gene rule | PMID
3'-Phospho-5'-adenylyl sulfate 3'(2')-phosphohydrolase | H2O + 3-phosphoadenylylsulfate → Phosphate + H+ + APS | cytosol | 3.1.3.7 | - | -
Sulfur:oxygen oxidoreductase | H2O + O2 + S → H+ + Sulfite | cytosol | 1.13.11.18 | - | -
Sulfite:oxygen oxidoreductase | H2O + O2 + Sulfite → H2O2 + Sulfate + H+ | cytosol | 1.8.3.1 | - | -
hydrogen-sulfide:NADP+ oxidoreductase | 3 NADPH + 4 H+ + Sulfite → 3 H2O + 3 NADP + H2S | cytosol | 1.8.1.2, 1.8.2.2 | - | -
adenosine 3',5'-bisphosphate,sulfite:oxidized-thioredoxin oxidoreductase | 3-phosphoadenylylsulfate + trdrd → Adenosine 3-5-bisphosphate + Sulfite + trdox | cytosol | 1.8.4.8 | - | -

Subsystem: Sulfur metabolism